Glycosylphosphatidylinositol (GPI)-anchor biosynthesis in Homo sapiens
Subsystem of blankName (saracardoso/Metabolic_Models), a genome-scale metabolic model of Homo sapiens. It holds 29 reactions and 25 genes.

- PI pool + UDP-N-acetylglucosamine -> H+ + N-acetyl-D-glucosaminylphosphatidylinositol + UDP in the cytosol. MAR08379 (EC 2.4.1.198), encoded by (PIGQ and PIGH and PIGC and PIGA) or HERC3 or PYURF or PIGP or PIGY.
- H2O + N-acetyl-D-glucosaminylphosphatidylinositol -> 6-(alpha-D-glucosaminyl)-1-phosphatidyl-1D-myo-inositol + acetate in the cytosol. MAR08380 (EC 3.5.1.89), encoded by PIGL.
- 6-(alpha-D-glucosaminyl)-1-phosphatidyl-1D-myo-inositol + palmitoyl-CoA -> CoA + glucosaminyl-acylphosphatidylinositol in the cytosol. MAR08381 (EC 2.3.-.-), encoded by PIGW.
- PI pool + UDP-N-acetylglucosamine -> H+ + N-acetyl-D-glucosaminylphosphatidylinositol + UDP in the endoplasmic reticulum. MAR07185 (EC 2.4.1.198), encoded by (PIGQ and PIGH and PIGC and PIGA) or HERC3 or PYURF or PIGP or PIGY.
- H2O + N-acetyl-D-glucosaminylphosphatidylinositol -> 6-(alpha-D-glucosaminyl)-1-phosphatidyl-1D-myo-inositol + acetate in the endoplasmic reticulum. MAR07186 (EC 3.5.1.89), encoded by PIGL.
- 6-(alpha-D-glucosaminyl)-1-phosphatidyl-1D-myo-inositol + palmitoyl-CoA -> CoA + glucosaminyl-acylphosphatidylinositol in the endoplasmic reticulum. MAR07187 (EC 2.3.-.-), encoded by PIGW.
- dolichyl-phosphate-D-mannose + glucosaminyl-acylphosphatidylinositol -> dolichyl-phosphate + H+ + mgacpail heparan sulfate in the endoplasmic reticulum. MAR08383 (EC 2.4.1.-), encoded by PIGM and PIGX.
- dolichyl-phosphate-D-mannose + mgacpail heparan sulfate -> dolichyl-phosphate + H+ + m2gacpail heparan sulfate in the endoplasmic reticulum. MAR08384 (EC 2.4.1.-), encoded by PIGV.
- dolichyl-phosphate-D-mannose + m2gacpail heparan sulfate -> dolichyl-phosphate + H+ + m3gacpail heparan sulfate in the endoplasmic reticulum. MAR08385 (EC 2.4.1.-), encoded by PIGB.
- m3gacpail heparan sulfate + PE-LD pool -> 1,2-diacylglycerol-LD-PE pool + em3gacpail heparan sulfate in the endoplasmic reticulum. MAR08393, encoded by PIGF or PIGO or PIGG.
- em3gacpail heparan sulfate + PE-LD pool -> 1,2-diacylglycerol-LD-PE pool + emem2gacpail heparan sulfate in the endoplasmic reticulum. MAR08395, encoded by PIGF or PIGG.
- emem2gacpail heparan sulfate + PE-LD pool -> 1,2-diacylglycerol-LD-PE pool + gpi heparan sulfate in the endoplasmic reticulum. MAR08399 (EC 2.7.-.-), encoded by PIGN.
- glycophosphatidylinositol-(GPI)-anchored-protein-precursor + gpi heparan sulfate -> gpi_prot heparan sulfate + gpi_sig in the endoplasmic reticulum. MAR08404, encoded by PIGS and PIGU and PIGT and PIGK and GPAA1.
- gpi_prot heparan sulfate + H2O -> dgpi_prot heparan sulfate + H+ + palmitate in the endoplasmic reticulum. MAR08405 (EC 3.1.-.-), encoded by PGAP1.
- em3gacpail heparan sulfate + PE-LD pool -> 1,2-diacylglycerol-LD-PE pool + em2emgacpail heparan sulfate in the endoplasmic reticulum. MAR08397 (EC 2.7.-.-), encoded by PIGN.
- dolichyl-phosphate-D-mannose + em2emgacpail heparan sulfate -> dolichyl-phosphate + H+ + mem2emgacpail heparan sulfate in the endoplasmic reticulum. MAR08390 (EC 2.4.1.-), encoded by PIGZ. Closed in the default model.
- glycophosphatidylinositol-(GPI)-anchored-protein-precursor + mem2emgacpail heparan sulfate -> gpi_sig + mem2emgacpail_prot heparan sulfate in the endoplasmic reticulum. MAR08407, encoded by PIGS and PIGU and PIGT and PIGK and GPAA1.
- em2emgacpail heparan sulfate + PE-LD pool -> 1,2-diacylglycerol-LD-PE pool + gpi heparan sulfate in the endoplasmic reticulum. MAR08398, encoded by PIGF or PIGG.
- em2emgacpail heparan sulfate + glycophosphatidylinositol-(GPI)-anchored-protein-precursor -> em2emgacpail_prot heparan sulfate + gpi_sig in the endoplasmic reticulum. MAR08402, encoded by PIGS and PIGU and PIGT and PIGK and GPAA1.
- em2emgacpail_prot heparan sulfate + H2O -> dem2emgacpail_prot heparan sulfate + H+ + palmitate in the endoplasmic reticulum. MAR08403 (EC 3.1.-.-), encoded by PGAP1.
- m3gacpail heparan sulfate + PE-LD pool -> 1,2-diacylglycerol-LD-PE pool + m2emgacpail heparan sulfate in the endoplasmic reticulum. MAR08394 (EC 2.7.-.-), encoded by PIGN.
- dolichyl-phosphate-D-mannose + m2emgacpail heparan sulfate -> dolichyl-phosphate + H+ + m3emgacpail heparan sulfate in the endoplasmic reticulum. MAR08389 (EC 2.4.1.-), encoded by PIGZ.
- m3emgacpail heparan sulfate + PE-LD pool -> 1,2-diacylglycerol-LD-PE pool + mem2emgacpail heparan sulfate in the endoplasmic reticulum. MAR08401, encoded by PIGF or PIGO or PIGG.
- m2emgacpail heparan sulfate + PE-LD pool -> 1,2-diacylglycerol-LD-PE pool + em2emgacpail heparan sulfate in the endoplasmic reticulum. MAR08396, encoded by PIGF or PIGO or PIGG.
- glycophosphatidylinositol-(GPI)-anchored-protein-precursor + m3gacpail heparan sulfate -> gpi_sig + m3gacpail_prot heparan sulfate in the endoplasmic reticulum. MAR08406, encoded by PIGS and PIGU and PIGT and PIGK and GPAA1.
- m2gacpail heparan sulfate + PE-LD pool -> 1,2-diacylglycerol-LD-PE pool + memgacpail heparan sulfate in the endoplasmic reticulum. MAR08392 (EC 2.7.-.-), encoded by PIGN. Closed in the default model.
- dolichyl-phosphate-D-mannose + memgacpail heparan sulfate -> dolichyl-phosphate + H+ + m2emgacpail heparan sulfate in the endoplasmic reticulum. MAR08388 (EC 2.4.1.-), encoded by PIGB.
- mgacpail heparan sulfate + PE-LD pool -> 1,2-diacylglycerol-LD-PE pool + emgacpail heparan sulfate in the endoplasmic reticulum. MAR08391 (EC 2.7.-.-), encoded by PIGN.
- dolichyl-phosphate-D-mannose + emgacpail heparan sulfate -> dolichyl-phosphate + H+ + memgacpail heparan sulfate in the endoplasmic reticulum. MAR08387 (EC 2.4.1.-), encoded by PIGV.

Genes: PIGQ, PIGH, PIGC, PIGA, HERC3, PYURF, PIGP, PIGY, PIGL, PIGW, PIGM, PIGX, PIGV, PIGB, PIGZ, PIGN, PIGF, PIGO, PIGG, PIGS, PIGU, PIGT, PIGK, GPAA1, PGAP1